A KEGG organism pathway
Organism: Streptococcus mutans UA159 (serotype c) (Prokaryotes > Bacteria > Bacilli > Streptococcus)
Genes are placed on KEGG's reference pathway by orthology. The organism may not use every step.

## Genes
rgpG (SMU_246): putative glycosyl transferase N-acetylglucosaminyltransferase), RgpG [K02851; EC 2.7.8.33, 2.7.8.35]

Name of this pathway: O-Antigen repeat unit biosynthesis - Streptococcus mutans UA159 (serotype c)
KEGG pathway smu00542
Class: Metabolism > Glycan biosynthesis and metabolism
